SRR9274967.asm1 (Gibbons-Lab/2021_microbiome_course_data): Nucleotide Salvage Pathway
Organism: an organism or community that the file does not name
84 reactions and 46 genes.
The model file names no subsystems; reactions are grouped by the subsystem or pathway that their identifiers have in BiGG, VMH, KEGG or MetaCyc, so a group may be only a fragment of its pathway.

1. Adenine deaminase, EC 3.5.4.2
   Adenine + H2O + H+ → Hypoxanthine + Ammonium  (cytosol)
   Genes: k141_34_105

2. Hypoxanthine phosphoribosyltransferase (Hypoxanthine), EC 2.4.2.8
   Hypoxanthine + 5-Phospho-alpha-D-ribose 1-diphosphate → IMP + Diphosphate  (cytosol)
   Genes: k141_45_43

3. Purine-nucleoside phosphorylase (Inosine), EC 2.4.2.1, 2.4.2.15
   Inosine + Phosphate ⇌ Hypoxanthine + Alpha-D-Ribose 1-phosphate  (cytosol)

4. Purine-nucleoside phosphorylase (Deoxyinosine), EC 2.4.2.1, 2.4.2.4
   Deoxyinosine + Phosphate ⇌ 2-Deoxy-D-ribose 1-phosphate + Hypoxanthine  (cytosol)

5. Thymidine phosphorylase, EC 2.4.2.2, 2.4.2.4
   Phosphate + Thymidine ⇌ 2-Deoxy-D-ribose 1-phosphate + Thymine  (cytosol)

6. Purine-nucleoside phosphorylase (Xanthosine), EC 2.4.2.-, 2.4.2.1
   Phosphate + Xanthosine ⇌ Alpha-D-Ribose 1-phosphate + Xanthine  (cytosol)

7. Pyrimidine-nucleoside phosphorylase (uracil), EC 2.4.2.2, 2.4.2.3
   Phosphate + Uridine ⇌ Alpha-D-Ribose 1-phosphate + Uracil  (cytosol)

8. Dihydrouracil dehydrogenase (NAD), EC 1.3.1.1
   5,6-dihydrouracil + NAD+ ⇌ H+ + NADH + Uracil  (cytosol)
   Genes: k141_20_78

9. Uracil phosphoribosyltransferase, EC 2.4.2.9
   5-Phospho-alpha-D-ribose 1-diphosphate + Uracil → Diphosphate + UMP  (cytosol)
   Genes: k141_40_35

10. UMP kinase, EC 2.7.4.14, 2.7.4.22, 2.7.4.4
   ATP + UMP ⇌ ADP + UDP  (cytosol)
   Genes: k141_19_42 or k141_62_98 or (k141_19_42 and k141_62_98)

11. Xanthine phosphoribosyltransferase, EC 2.4.2.22, 2.4.2.8
   5-Phospho-alpha-D-ribose 1-diphosphate + Xanthine → Diphosphate + Xanthosine 5'-phosphate  (cytosol)
   Genes: k141_45_43 or k141_56_43

12. Adenylate kinase, EC 2.7.4.3
   AMP + ATP ⇌ 2 ADP  (cytosol)
   Genes: k141_9_28

13. Adentylate kinase (GTP), EC 2.7.4.10, 2.7.4.4
   AMP + GTP ⇌ ADP + GDP  (cytosol)
   Genes: k141_9_28

14. Adenylate cyclase, EC 4.6.1.1
   ATP → CAMP + Diphosphate  (cytosol)
   Genes: k141_56_29

15. 3',5'-cyclic-nucleotide phosphodiesterase, EC 3.1.4.17, 3.1.4.53
   CAMP + H2O → AMP + H+  (cytosol)

16. Adenosine kinase, EC 2.7.1.20, 2.7.1.74
   Adenosine + ATP → ADP + AMP + H+  (cytosol)
   Genes: k141_9_28

17. ADPribose diphosphatase, EC 3.6.1.13
   ADPribose + H2O → AMP + 2 H+ + Alpha-D-Ribose 5-phosphate  (cytosol)
   Genes: k141_37_26 or k141_37_30

18. Adenine phosphoribosyltransferase, EC 2.4.2.7, 2.4.2.8
   Adenine + 5-Phospho-alpha-D-ribose 1-diphosphate → AMP + Diphosphate  (cytosol)
   Genes: k141_45_43 or k141_62_106

19. Ap4A synthetase, EC 2.7.7
   2 ATP + H+ → P1,P4-Bis(5'-adenosyl) tetraphosphate + Diphosphate  (cytosol)
   Genes: k141_45_72

20. Ap4A hydrolase, EC 3.6.1.41
   P1,P4-Bis(5'-adenosyl) tetraphosphate + H2O → 2 ADP + 2 H+  (cytosol)

21. ATP amine hydrolysis (spontaneous), EC 3.5.4.17, 3.5.4.18
   ATP + H2O + H+ → ITP + Ammonium  (cytosol)
   Genes: none (spontaneous)

22. Adentylate kinase (ITP)
   AMP + ITP ⇌ ADP + IDP  (cytosol)
   Genes: k141_9_28

23. Nucleoside triphosphate pyrophosphorylase (itp), EC 3.6.1.-, 3.6.1.8, 3.6.1.9
   H2O + ITP → H+ + IMP + Diphosphate  (cytosol)
   Genes: k141_3_216 or k141_56_84

24. Cytosine deaminase, EC 3.5.4.1
   Cytosine + H2O + H+ → Ammonium + Uracil  (cytosol)
   Genes: k141_22_25 or k141_8_6

25. Cytidylate kinase (CMP), EC 2.7.4.14, 2.7.4.25
   ATP + CMP ⇌ ADP + CDP  (cytosol)
   Genes: k141_62_98

26. Nucleoside-diphosphate kinase (ATP:CDP), EC 2.7.4.6
   ATP + CDP ⇌ ADP + CTP  (cytosol)
   Genes: k141_9_28

27. Nucleoside-triphosphatase (CTP), EC 3.6.1.15, 3.6.1.5
   CTP + H2O → CDP + H+ + Phosphate  (cytosol)
   Genes: k141_3_215

28. Pyruvate kinase(4), EC 2.7.1.40
   CDP + H+ + Phosphoenolpyruvate → CTP + Pyruvate  (cytosol)
   Genes: k141_37_31

29. Nucleoside triphosphate pyrophosphorylase (ctp), EC 3.6.1.65, 3.6.1.8, 3.6.1.9
   CTP + H2O → CMP + H+ + Diphosphate  (cytosol)
   Genes: k141_2_114 or k141_34_100

30. Ribonucleoside triphosphate reductase  CTP, EC 1.17.4.2
   CTP + Reduced thioredoxin → DCTP + H2O + Oxidized thioredoxin  (cytosol)
   Genes: k141_30_56 or k141_46_31 or (k141_46_30 and k141_46_31)

31. DCTP deaminase, EC 3.5.4.13
   DCTP + H2O + H+ → DUTP + Ammonium  (cytosol)
   Genes: k141_8_2

32. DUTP diphosphatase, EC 3.6.1.-, 3.6.1.23, 3.6.1.9
   DUTP + H2O → DUMP + H+ + Diphosphate  (cytosol)
   Genes: k141_34_3 or k141_3_216 or k141_56_84

33. Thymidylate synthase, EC 2.1.1.45
   DUMP + 5,10-Methylenetetrahydrofolate → 7,8-Dihydrofolate + DTMP  (cytosol)
   Genes: k141_45_60

34. DTMP kinase, EC 2.7.4.12, 2.7.4.13, 2.7.4.9
   ATP + DTMP ⇌ ADP + DTDP  (cytosol)
   Genes: k141_20_17

35. Nucleoside-diphosphate kinase (ATP:dTDP), EC 2.7.4.6
   ATP + DTDP ⇌ ADP + DTTP  (cytosol)
   Genes: k141_9_28

36. Uridylate kinase (dUMP), EC 2.7.4.13, 2.7.4.4, 2.7.4.9
   ATP + DUMP ⇌ ADP + DUDP  (cytosol)
   Genes: k141_19_42 or k141_20_17 or k141_62_98

37. Nucleoside-diphosphate kinase (ATP:dUDP), EC 2.7.4.6
   ATP + DUDP ⇌ ADP + DUTP  (cytosol)
   Genes: k141_9_28

38. Nucleoside-diphosphate kinase (ATP:dCDP), EC 2.7.4.6
   ATP + DCDP ⇌ ADP + DCTP  (cytosol)
   Genes: k141_9_28

39. Nucleoside triphosphate pyrophosphorylase (dctp), EC 3.6.1.12, 3.6.1.65, 3.6.1.9
   DCTP + H2O → DCMP + H+ + Diphosphate  (cytosol)
   Genes: k141_2_114 or k141_34_100

40. Cytidylate kinase (dCMP), EC 2.7.4.13, 2.7.4.14, 2.7.4.25
   ATP + DCMP ⇌ ADP + DCDP  (cytosol)
   Genes: k141_62_98

41. Ribonucleoside-triphosphate reductase (CTP) (flavodoxin)
   CTP + Flavodoxin (reduced) - obsolete → DCTP + Flavodoxin (oxidized) - obsolete + H2O  (cytosol)
   Genes: k141_46_31 or (k141_46_30 and k141_46_31)

42. Ribonucleoside-diphosphate reductase (CDP), EC 1.17.4.1
   CDP + Reduced thioredoxin → DCDP + H2O + Oxidized thioredoxin  (cytosol)
   Genes: k141_2_10 or k141_30_56 or (k141_2_10 and k141_2_8) or (k141_2_10 and k141_2_11 and k141_2_8)

43. Ribonucleoside-diphosphate reductase (CDP) (glutaredoxin)
   CDP + Glutaredoxin (reduced) → DCDP + Glutaredoxin (oxidized) + H2O  (cytosol)
   Genes: k141_2_10 and k141_2_8

44. Deoxyadenylate kinase, EC 2.7.4.11, 2.7.4.13, 2.7.4.3
   ATP + DAMP ⇌ ADP + DADP  (cytosol)
   Genes: k141_9_28

45. Nucleoside-diphosphate kinase (ATP:dADP), EC 2.7.4.6
   ATP + DADP ⇌ ADP + DATP  (cytosol)
   Genes: k141_9_28

46. DATP amine hydrolysis (spontaneous)
   DATP + H2O + H+ → DITP(4-) + Ammonium  (cytosol)
   Genes: none (spontaneous)

47. Nucleoside triphosphate pyrophosphorylase (ditp), EC 3.6.1.-, 3.6.1.66
   DITP(4-) + H2O → DIMP C10H12N4O7P + H+ + Diphosphate  (cytosol)
   Genes: k141_3_216 or k141_56_84

48. 5'-nucleotidase (dIMP)
   DIMP C10H12N4O7P + H2O → Deoxyinosine + Phosphate  (cytosol)

49. Diguanylate cyclase
   2 GTP → Cyclic diguanosine monophosphate + 2 Diphosphate  (cytosol)
   Genes: k141_22_1 or k141_22_7 or k141_3_175 or k141_3_176

50. GTP diphosphohydrolase, EC 3.6.1.5
   GTP + 2 H2O → GMP + 2 H+ + 2 Phosphate  (cytosol)
   Genes: k141_34_2

51. Guanylate kinase (GMP:ATP), EC 2.7.4.8
   ATP + GMP ⇌ ADP + GDP  (cytosol)
   Genes: k141_16_57

52. GTP amine hydrolysis (spontaneous)
   GTP + H2O + H+ → Ammonium + XTP  (cytosol)
   Genes: none (spontaneous)

53. Nucleoside triphosphate pyrophosphorylase (xtp), EC 3.6.1.-, 3.6.1.66
   H2O + XTP → H+ + Diphosphate + Xanthosine 5'-phosphate  (cytosol)
   Genes: k141_3_216 or k141_56_84

54. Guanine deaminase, EC 3.5.4.3
   Guanine + H2O + H+ → Ammonium + Xanthine  (cytosol)
   Genes: k141_8_6

55. Guanine phosphoribosyltransferase, EC 2.4.2.22, 2.4.2.7, 2.4.2.8
   Guanine + 5-Phospho-alpha-D-ribose 1-diphosphate → GMP + Diphosphate  (cytosol)
   Genes: k141_45_43 or k141_62_106

56. Inosine hydrolase, EC 3.2.2.1, 3.2.2.2, 3.2.2.8
   H2O + Inosine → Hypoxanthine + D-Ribose  (cytosol)
   Genes: k141_16_27 or k141_3_184 or k141_46_9

57. Linear diguanylate phosphodiesterase
   5-Phosphoguanylyl(3->5)guanosine + H2O → 2 GMP + H+  (cytosol)

58. Nucleoside-diphosphate kinase (ATP:GDP), EC 2.7.4.6
   ATP + GDP ⇌ ADP + GTP  (cytosol)
   Genes: k141_9_28

59. Nucleoside-diphosphate kinase (ATP:UDP), EC 2.7.4.6
   ATP + UDP ⇌ ADP + UTP  (cytosol)
   Genes: k141_9_28

60. Nucleoside triphosphate pyrophosphorylase (utp), EC 3.6.1.8, 3.6.1.9
   H2O + UTP → H+ + Diphosphate + UMP  (cytosol)
   Genes: k141_3_216 or k141_56_84

61. Ribonucleoside triphosphate reductase  UTP, EC 1.17.4.2
   Reduced thioredoxin + UTP → DUTP + H2O + Oxidized thioredoxin  (cytosol)
   Genes: k141_30_56 or k141_46_31 or (k141_46_30 and k141_46_31)

62. Ribonucleoside-triphosphate reductase (UTP) (flavodoxin)
   Flavodoxin (reduced) - obsolete + UTP → DUTP + Flavodoxin (oxidized) - obsolete + H2O  (cytosol)
   Genes: k141_46_31 or (k141_46_30 and k141_46_31)

63. Nicotinate-nucleotide adenylyltransferase, EC 2.7.7.1, 2.7.7.18
   ATP + H+ + Nicotinate D-ribonucleotide ⇌ Deamino-NAD+ + Diphosphate  (cytosol)
   Genes: k141_37_72

64. Nucleoside-triphosphatase (GTP), EC 3.6.1.15, 3.6.1.5, 3.6.5.1, 3.6.5.2, 3.6.5.3, 3.6.5.4, 3.6.5.5, 3.6.5.6
   GTP + H2O → GDP + H+ + Phosphate  (cytosol)
   Genes: k141_34_145 or k141_37_138 or k141_9_14 or (k141_37_137 and k141_37_138)

65. Nucleoside triphosphate pyrophosphorylase (gtp), EC 3.6.1.-, 3.6.1.8, 3.6.1.9
   GTP + H2O → GMP + H+ + Diphosphate  (cytosol)
   Genes: k141_2_10 or k141_2_114 or k141_3_216 or k141_56_84

66. Nucleoside triphosphate tripolyhydrolase
   GTP + H2O → Guanosine + Inorganic triphosphate  (cytosol)
   Genes: k141_37_190

67. Pyruvate kinase(2), EC 2.7.1.40
   H+ + Phosphoenolpyruvate + UDP → Pyruvate + UTP  (cytosol)
   Genes: k141_37_31

68. Pyruvate kinase(3), EC 2.7.1.40
   GDP + H+ + Phosphoenolpyruvate → GTP + Pyruvate  (cytosol)
   Genes: k141_37_31

69. Ribonucleoside-diphosphate reductase (ADP), EC 1.17.4.1
   ADP + Reduced thioredoxin → DADP + H2O + Oxidized thioredoxin  (cytosol)
   Genes: k141_2_10 or k141_30_56 or (k141_2_10 and k141_2_8) or (k141_2_10 and k141_2_11 and k141_2_8)

70. Ribonucleoside-diphosphate reductase (ADP) (glutaredoxin)
   ADP + Glutaredoxin (reduced) → DADP + Glutaredoxin (oxidized) + H2O  (cytosol)
   Genes: k141_2_10 and k141_2_8

71. Ribonucleoside-diphosphate reductase (GDP), EC 1.17.4.1
   GDP + Reduced thioredoxin → DGDP + H2O + Oxidized thioredoxin  (cytosol)
   Genes: k141_2_10 or k141_30_56 or (k141_2_10 and k141_2_8) or (k141_2_10 and k141_2_11 and k141_2_8)

72. Deoxyguanylate kinase (dGMP:ATP), EC 2.7.4.12, 2.7.4.13, 2.7.4.8
   ATP + DGMP ⇌ ADP + DGDP  (cytosol)
   Genes: k141_16_57

73. Nucleoside-diphosphate kinase (ATP:dGDP), EC 2.7.4.6
   ATP + DGDP ⇌ ADP + DGTP  (cytosol)
   Genes: k141_9_28

74. Nucleoside triphosphate pyrophosphorylase (dgtp), EC 3.6.1.-, 3.6.1.19, 3.6.1.9
   DGTP + H2O → DGMP + H+ + Diphosphate  (cytosol)
   Genes: k141_2_114 or k141_3_216 or k141_56_84

75. Nucleoside triphosphate tripolyhydrolase, EC 3.1.5.1
   DGTP + H2O → Deoxyguanosine + Inorganic triphosphate  (cytosol)
   Genes: k141_37_190

76. Ribonucleoside-diphosphate reductase (GDP) (glutaredoxin)
   GDP + Glutaredoxin (reduced) → DGDP + Glutaredoxin (oxidized) + H2O  (cytosol)
   Genes: k141_2_10 and k141_2_8

77. Ribonucleoside-diphosphate reductase (UDP), EC 1.17.4.1
   Reduced thioredoxin + UDP → DUDP + H2O + Oxidized thioredoxin  (cytosol)
   Genes: k141_2_10 or k141_30_56 or (k141_2_10 and k141_2_8) or (k141_2_10 and k141_2_11 and k141_2_8)

78. Ribonucleoside-diphosphate reductase (UDP) (glutaredoxin)
   Glutaredoxin (reduced) + UDP → DUDP + Glutaredoxin (oxidized) + H2O  (cytosol)
   Genes: k141_2_10 and k141_2_8

79. Ribonucleoside triphosphate reductase  ATP, EC 1.17.4.2
   ATP + Reduced thioredoxin → DATP + H2O + Oxidized thioredoxin  (cytosol)
   Genes: k141_30_56 or k141_46_31 or (k141_46_30 and k141_46_31)

80. Ribonucleoside-triphosphate reductase (ATP) (flavodoxin)
   ATP + Flavodoxin (reduced) - obsolete → DATP + Flavodoxin (oxidized) - obsolete + H2O  (cytosol)
   Genes: k141_46_31 or (k141_46_30 and k141_46_31)

81. Ribonucleoside triphosphate reductase  GTP, EC 1.17.4.2
   GTP + Reduced thioredoxin → DGTP + H2O + Oxidized thioredoxin  (cytosol)
   Genes: k141_30_56 or k141_46_31 or (k141_46_30 and k141_46_31)

82. Ribonucleoside-triphosphate reductase (GTP) (flavodoxin)
   Flavodoxin (reduced) - obsolete + GTP → DGTP + Flavodoxin (oxidized) - obsolete + H2O  (cytosol)
   Genes: k141_46_31 or (k141_46_30 and k141_46_31)

83. Thymidine kinase (ATP:thymidine), EC 2.7.1.145, 2.7.1.21
   ATP + Thymidine → ADP + DTMP + H+  (cytosol)
   Genes: k141_20_17

84. Xanthosine hydrolase, EC 3.2.2.1
   H2O + Xanthosine → D-Ribose + Xanthine  (cytosol)
   Genes: k141_16_27 or k141_46_9

Genes: k141_34_105, k141_9_28, k141_56_29, k141_37_26, k141_37_30, k141_45_43, k141_62_106, k141_45_72, k141_22_25, k141_8_6, k141_62_98, k141_8_2, k141_16_57, k141_22_1, k141_22_7, k141_3_175, k141_3_176, k141_20_17, k141_20_78, k141_34_3, k141_3_216, k141_56_84, k141_34_2, k141_16_27, k141_3_184, k141_46_9, k141_37_72, k141_34_145, k141_37_138, k141_9_14, k141_37_137, k141_3_215, k141_2_114, k141_2_10, k141_34_100, k141_37_190, k141_37_31, k141_30_56, k141_2_8, k141_2_11, k141_46_31, k141_46_30, k141_45_60, k141_19_42, k141_40_35, k141_56_43